Mevalonate Branch of Isoprenoid Biosynthesis in Streptococcus pyogenes MGAS6180
Subsystem of Streptococcus_pyogenes_MGAS6180_SEED_model (yw595/SEED), a genome-scale metabolic model of Streptococcus pyogenes MGAS6180. It holds 9 reactions and 9 genes.
The model file names no subsystems; reactions are grouped by the subsystem or pathway that their identifiers have in BiGG, VMH, KEGG or MetaCyc, so a group may be only a fragment of its pathway.

- H2O + Acetyl-CoA + Acetoacetyl-CoA => CoA + H+ + HMG-CoA in the cytosol. (S)-3-Hydroxy-3-methylglutaryl-CoA acetoacetyl-CoA-lyase (EC 2.3.3.10), encoded by peg.1051.
- 2 NADPH + 2 H+ + HMG-CoA => 2 NADP + CoA + Mevalonic acid in the cytosol. (R)-Mevalonate:NADP+ oxidoreductase (CoA acylating) (EC 1.1.1.34), encoded by peg.1050.
- ATP + Mevalonic acid <=> ADP + 5-phosphomevalonate in the cytosol. ATP:(R)-mevalonate 5-phosphotransferase (EC 2.7.1.36), encoded by peg.1046.
- ATP + 5-phosphomevalonate <=> ADP + 5-diphosphomevalonate in the cytosol. ATP:(R)-5-phosphomevalonate phosphotransferase (EC 2.7.4.2), encoded by peg.1048.
- ATP + 5-diphosphomevalonate => ADP + Phosphate + CO2 + Isopentenyldiphosphate in the cytosol. ATP:(R)-5-diphosphomevalonate carboxy-lyase (dehydrating) (EC 4.1.1.33), encoded by peg.1047.
- Isopentenyldiphosphate <=> DMAPP in the cytosol. Isopentenyl-diphosphate delta3-delta2-isomerase (EC 5.3.3.2), encoded by peg.1049.
- 7 Isopentenyldiphosphate + trans,trans,cis-Geranylgeranyl diphosphate => 7 PPi + Bactoprenyl diphosphate in the cytosol. di-trans,poly-cis-Decaprenyl-diphosphate:isopentenyl-diphosphate (EC 2.5.1.31), encoded by peg.479.
- Isopentenyldiphosphate + Farnesyldiphosphate => PPi + trans,trans,cis-Geranylgeranyl diphosphate in the cytosol. Farnesyl diphosphate:Isopentenyl diphosphate farnesyl transferase (EC 2.5.1.-), encoded by peg.479.
- ATP + 4--cytidine5-diphospho-2-C-methyl-D-erythritol <=> ADP + 2-phospho-4--cytidine5-diphospho-2-C-methyl-D-erythritol in the cytosol. ATP: 4-(Cytidine 5'-diphospho)-2-C-methyl-D-erythritol (EC 2.7.1.148), encoded by peg.166 and peg.167.